One subsystem of Path2Models BMID000000141263, a genome-scale metabolic model of Yersinia pestis (strain D182038): 2 reactions and 2 genes.
The model assigns no subsystems; reactions are grouped by the KEGG pathway of their KEGG reaction, so a group may be only a fragment of its pathway. Arrows are two-way because the pipeline did not curate directions.

1. 3-hydroxy-5-methylhex-4-enoyl-CoA:NAD+ oxidoreductase, EC 1.1.1.35
   H(+) + NADH(2-) + 5-methyl-3-oxo-4-hexenoyl-CoA ⇌ 3-hydroxy-5-methylhex-4-enoyl-CoA + NAD(+)  (intracellular)
   Genes: YPD8_2537 or YPD8_3316

2. 3-hydroxy-5-methylhex-4-enoyl-CoA hydro-lyase, EC 4.2.1.-, 4.2.1.17
   H2O + (2E)-5-methylhexa-2,4-dienoyl-CoA ⇌ 3-hydroxy-5-methylhex-4-enoyl-CoA  (intracellular)
   Genes: YPD8_2537 or YPD8_3316

Genes: YPD8_2537, YPD8_3316

Subsystem: Geraniol degradation